Path2Models BMID000000141032: Benzoate degradation
Organism: Ralstonia solanacearum (strain GMI1000)
28 reactions and 62 genes.
The model assigns no subsystems; reactions are grouped by the KEGG pathway of their KEGG reaction, so a group may be only a fragment of its pathway. Arrows are two-way because the pipeline did not curate directions.

1. Acetyl-CoA:acetyl-CoA C-acetyltransferase (MNXR341_i), EC 2.3.1.16, 2.3.1.9
   CoA + acetoacetyl-CoA(4-) ⇌ 2 acetyl-CoA(4-)  (intracellular)
   Genes: RSc0276 or RSc1632 or RSc1637 or RSc1761

2. R05586 (MNXR16213_i), EC 2.3.1.-
   CoA + 3-oxopimeloyl-CoA(5-) ⇌ acetyl-CoA(4-) + glutaryl-CoA(5-)  (intracellular)
   Genes: RS02341 or RS03106 or RS03701 or RS03732 or RSc2565

3. Succinyl-CoA:acetyl-CoA C-acyltransferase (MNXR209_i), EC 2.3.1.-, 2.3.1.16, 2.3.1.174
   CoA + 3-oxoadipyl-CoA(5-) ⇌ acetyl-CoA(4-) + succinyl-CoA(5-)  (intracellular)
   Genes: RSc0475 or RSc2252

4. acetaldehyde:NAD+ oxidoreductase (CoA-acetylating) (MNXR353_i), EC 1.2.1.10
   H(+) + NADH(2-) + acetyl-CoA(4-) ⇌ CoA + acetaldehyde + NAD(+)  (intracellular)
   Genes: RS01665 or MetaCyc_GCVU_629_MONOMER or MetaCyc_GCVU_4398_MONOMER or MetaCyc_GCVU_3187_MONOMER

5. 4-hydroxy-2-oxopentanoate pyruvate-lyase (acetaldehyde-forming) (MNXR2997_i), EC 4.1.3.39
   pyruvate + acetaldehyde ⇌ 4-hydroxy-2-oxopentanoate  (intracellular)
   Genes: RS01666 or MetaCyc_GCVU_4399_MONOMER

6. R02601 (MNXR3976_i), EC 4.2.1.-, 4.2.1.80
   H2O + 2-Hydroxy-2,4-pentadienoate ⇌ 4-hydroxy-2-oxopentanoate  (intracellular)
   Genes: RS01662

7. benzene,NADH:oxygene 1,2-oxidoreductase (MNXR7517_i), EC 1.14.12.3
   H(+) + NADH(2-) + benzene + dioxygen ⇌ cis-1,2-dihydrobenzene-1,2-diol + NAD(+)  (intracellular)
   Genes: RSc1088

8. 2-Hydroxymuconate semialdehyde:NAD+ 6-oxidoreductase (MNXR55632_i), EC 1.2.1.-, 1.2.1.32, 1.2.1.85
   2-Hydroxymuconate semialdehyde + H2O + NAD(+) ⇌ H(+) + NADH(2-) + (3E)-2-oxohex-3-enedioate  (intracellular)
   Genes: RSp0890

9. R03966 (MNXR59574_i), EC 5.3.2.-, 5.3.2.6
   (3E)-2-oxohex-3-enedioate ⇌ (3E)-2-oxohex-3-enedioate  (intracellular)
   Genes: RS01664 or RS02204 or RS05436 or RSc0807 or MetaCyc_GCVU_4397_MONOMER or MetaCyc_GCVU_813_MONOMER

10. 4-Oxalocrotonate carboxy-lyase (MNXR59375_i), EC 4.1.1.77
   H(+) + (3E)-2-oxohex-3-enedioate ⇌ CO(2) + 2-Hydroxy-2,4-pentadienoate  (intracellular)
   Genes: RS01663 or MetaCyc_GCVU_4396_MONOMER

11. 4-Carboxymuconolactone carboxy-lyase (MNXR228_i), EC 4.1.1.44
   H(+) + 2-(carboxylatomethyl)-5-oxo-2,5-dihydro-2-furoate(2-) ⇌ CO(2) + 5-oxo-4,5-dihydro-2-furylacetate  (intracellular)
   Genes: RS03072 or RSc0631 or RSc2249 or MetaCyc_GCVU_4981_MONOMER or MetaCyc_GCVU_2289_MONOMER

12. 4-carboxymethylbut-3-en-4-olide enol-lactonohydrolase (MNXR4008_i), EC 3.1.1.24
   H2O + 5-oxo-4,5-dihydro-2-furylacetate ⇌ H(+) + 3-oxoadipate  (intracellular)
   Genes: RSc0298 or RSc2250 or MetaCyc_GCVU_299_MONOMER or MetaCyc_GCVU_2290_MONOMER

13. Succinyl-CoA:3-oxoadipate CoA-transferase (MNXR184_i), EC 2.8.3.6
   3-oxoadipate + succinyl-CoA(5-) ⇌ 3-oxoadipyl-CoA(5-) + succinate(2-)  (intracellular)
   Genes: RSc2253 or RSc2254

14. R02763 (MNXR59396_i), EC 4.1.1.-
   2-Hydroxymuconate semialdehyde + CO(2) ⇌ 2 H(+) + 3-Carboxy-2-hydroxymuconate semialdehyde  (intracellular)
   Genes: RS01660

15. 2,3-Dihydroxybenzoate:oxygen 3,4-oxidoreductase (decyclizing) (MNXR56730_i), EC 1.13.11.14
   H(+) + 3-Carboxy-2-hydroxymuconate semialdehyde ⇌ dioxygen + 2,3-dihydroxybenzoate  (intracellular)
   Genes: RS01659

16. 4-hydroxybenzoate,NADPH:oxygen oxidoreductase (3-hydroxylating) (MNXR230_i), EC 1.14.13.2, 1.14.13.33
   H2O + 3,4-dihydroxybenzoate + NADP(+) ⇌ H(+) + 4-hydroxybenzoate + dioxygen + NADPH  (intracellular)
   Genes: RSc2242 or MetaCyc_GCVU_2282_MONOMER

17. 4-Hydroxybenzoyl-CoA hydrolase (MNXR232_i), EC 3.1.2.23
   H2O + 4-hydroxybenzoyl-CoA(4-) ⇌ H(+) + CoA + 4-hydroxybenzoate  (intracellular)
   Genes: RS02013 or RSc1827 or MetaCyc_GCVU_3541_MONOMER or MetaCyc_GCVU_1861_MONOMER

18. 4-Hydroxybenzoate:CoA ligase (AMP-forming) (MNXR8588_i), EC 6.2.1.27
   diphosphate(3-) + AMP + 4-hydroxybenzoyl-CoA(4-) ⇌ CoA + 4-hydroxybenzoate + ATP  (intracellular)
   Genes: RS02013 or RSc1827

19. 4-hydroxybenzoate,NADH:oxygen oxidoreductase (3-hydroxylating) (MNXR14769_i), EC 1.14.13.33
   H2O + 3,4-dihydroxybenzoate + NAD(+) ⇌ H(+) + NADH(2-) + 4-hydroxybenzoate + dioxygen  (intracellular)
   Genes: RSc2242

20. 2-aminobenzenesulfonate, NADH:oxygen oxidoreductase (2,3-hydroxylating, ammonia-forming) (MNXR9716_i), EC 1.14.12.14
   2 H(+) + NADH(2-) + 2-aminobenzenesulfonate + dioxygen ⇌ NH4(+) + 2,3-dihydroxybenzenesulfonate + NAD(+)  (intracellular)

21. Protocatechuate:oxygen 3,4-oxidoreductase (decyclizing) (MNXR4119_i), EC 1.13.11.3
   2 H(+) + 3-carboxy-cis,cis-muconate(3-) ⇌ 3,4-dihydroxybenzoate + dioxygen  (intracellular)
   Genes: RSc1441 or RSc1442 or MetaCyc_GCVU_1468_MONOMER or MetaCyc_GCVU_1469_MONOMER

22. Glutaconyl-1-CoA carboxy-lyase (MNXR8533_i), EC 1.3.8.6, 4.1.1.70
   H(+) + trans-glutaconyl-CoA ⇌ CO(2) + crotonoyl-CoA(4-)  (intracellular)
   Genes: MetaCyc_GCVU_761_MONOMER

23. (S)-3-Hydroxybutanoyl-CoA hydro-lyase (MNXR1863_i), EC 4.2.1.-, 4.2.1.116, 4.2.1.17, 4.2.1.55
   H2O + crotonoyl-CoA(4-) ⇌ (S)-3-hydroxybutanoyl-CoA(4-)  (intracellular)
   Genes: RS01778 or RSc0304 or RSc2872

24. (S)-3-Hydroxybutanoyl-CoA:NADP+ oxidoreductase (MNXR5688_i), EC 1.1.1.157, 1.1.1.35
   H(+) + acetoacetyl-CoA(4-) + NADPH ⇌ (S)-3-hydroxybutanoyl-CoA(4-) + NADP(+)  (intracellular)
   Genes: RSc0244 or RSc2013 or RSc0474 or RSc1759

25. 4-carboxy-4-hydroxy-2-oxoadipate oxaloacetate-lyase (pyruvate-forming) (MNXR3939_i), EC 4.1.3.17, 4.1.3.-
   pyruvate + oxaloacetate ⇌ 2-hydroxy-4-oxobutane-1,2,4-tricarboxylate  (intracellular)
   Genes: RS03175

26. R04399 (MNXR15665_i), EC 4.2.1.-, 4.2.1.83
   (1E)-4-oxobut-1-ene-1,2,4-tricarboxylate + H2O ⇌ 2-hydroxy-4-oxobutane-1,2,4-tricarboxylate  (intracellular)

27. 4-hydroxy-4-methyl-2-oxoglutarate pyruvate-lyase (pyruvate-forming) (MNXR7097_i), EC 4.1.3.17
   2 pyruvate ⇌ 4-hydroxy-4-methyl-2-oxoglutarate(2-)  (intracellular)
   Genes: RS03175

28. 2-Carboxy-2,5-dihydro-5-oxofuran-2-acetate lyase (decyclizing) (MNXR3655_i), EC 5.5.1.2
   H(+) + 3-carboxy-cis,cis-muconate(3-) ⇌ 2-(carboxylatomethyl)-5-oxo-2,5-dihydro-2-furoate(2-)  (intracellular)
   Genes: RSc2251 or MetaCyc_GCVU_2291_MONOMER

Genes: RS01778, RSc0304, RSc2872, RSc0276, RSc1632, RSc1637, RSc1761, RS02013, RSc1827, MetaCyc_GCVU_3541_MONOMER, MetaCyc_GCVU_1861_MONOMER, RS01666, MetaCyc_GCVU_4399_MONOMER, RS01662, RSc1088, RSc2242, MetaCyc_GCVU_2282_MONOMER, RSc1441, RSc1442, MetaCyc_GCVU_1468_MONOMER, MetaCyc_GCVU_1469_MONOMER, RS03175, RSc2251, MetaCyc_GCVU_2291_MONOMER, RS03072, RSc0631, RSc2249, MetaCyc_GCVU_4981_MONOMER, MetaCyc_GCVU_2289_MONOMER, RS02341, RS03106, RS03701, RS03732, RSc2565, RSc0244, RSc2013, RSc0474, RSc1759, RSc0475, RSc2252, RSc0298, RSc2250, MetaCyc_GCVU_299_MONOMER, MetaCyc_GCVU_2290_MONOMER, RSc2253, RSc2254, RS01659, RS01664, RS02204, RS05436, RSc0807, MetaCyc_GCVU_4397_MONOMER, MetaCyc_GCVU_813_MONOMER, RSp0890, RS01663, MetaCyc_GCVU_4396_MONOMER, RS01665, MetaCyc_GCVU_629_MONOMER, MetaCyc_GCVU_4398_MONOMER, MetaCyc_GCVU_3187_MONOMER, RS01660, MetaCyc_GCVU_761_MONOMER